One subsystem of AGORA2 Escherichia coli p0305293 3, a genome-scale metabolic model of Escherichia coli p0305293 3, version 2.01: 190 reactions and 28 genes (part 1 of 2).

1. 14-methyl-hexa-decanoyl-ACP[acyl-carrier-protein] transferase, EC 2.3.1.180
   14-methyl-hexa-decanoyl-ACP + Coenzyme A <-> acyl carrier protein + fa12coa,Anteiso-C17:0 CoA Anteisoheptadecanoyl-CoA  (cytosol)
   Genes: ECP03052933_RS07880

2. 2-methylbutanoyl-CoA[acyl-carrier-protein] transferase, EC 2.3.1.180
   2-methylbutanoyl-CoA(4-) + acyl carrier protein <-> 2-methylbutanoyl-ACP,2-methylbutyryl-ACP + Coenzyme A  (cytosol)
   Genes: ECP03052933_RS07880

3. 12-methyl-tetra-decanoyl-ACP[acyl-carrier-protein] transferase, EC 2.3.1.180
   12-methyl-tetra-decanoyl-ACP + Coenzyme A <-> acyl carrier protein + fa4coa,Anteiso-C15:0 CoA Anteisopentadecanoyl-CoA  (cytosol)
   Genes: ECP03052933_RS07880

4. 2-methylpropionyl-CoA[acyl-carrier-protein] transferase, EC 2.3.1.180
   acyl carrier protein + isobutyryl-CoA(4-) <-> 2-methylpropionyl-ACP,isobutyryl-ACP + Coenzyme A  (cytosol)
   Genes: ECP03052933_RS07880

5. 14-methyl-pentadecanoyl-ACP[acyl-carrier-protein] transferase, EC 2.3.1.180
   14-methyl-pentadecanoyl-ACP + Coenzyme A <-> acyl carrier protein + fa6coa,Iso-C16:0 CoA Isohexadecanoyl-CoA  (cytosol)
   Genes: ECP03052933_RS07880

6. 15-methyl-hexa-decanoyl-ACP[acyl-carrier-protein] transferase, EC 2.3.1.180
   15-methyl-hexa-decanoyl-ACP + Coenzyme A <-> acyl carrier protein + fa11coa, Iso-C17:0 CoA Isoheptadecanoyl-CoA  (cytosol)
   Genes: ECP03052933_RS07880

7. 13-methyl-tetra-decanoyl-ACP[acyl-carrier-protein] transferase, EC 2.3.1.180
   13-methyl-tetra-decanoyl-ACP + Coenzyme A <-> acyl carrier protein + fa3coa,Iso-C15:0 CoA Isopentadecanoyl-CoA  (cytosol)
   Genes: ECP03052933_RS07880

8. 12-methyl-tridecanoyl-ACP[acyl-carrier-protein] transferase, EC 2.3.1.180
   12-methyl-tridecanoyl-ACP + Coenzyme A <-> acyl carrier protein + fa1coa,Iso-C14:0 CoA Isotetradecanoyl-CoA  (cytosol)
   Genes: ECP03052933_RS07880

9. 3-methylbutanoyl-CoA[acyl-carrier-protein] transferase, EC 2.3.1.180
   acyl carrier protein + Isovaleryl-CoA <-> 3-methylbutanoyl-ACP,isovaleryl-ACP + Coenzyme A  (cytosol)
   Genes: ECP03052933_RS07880

10. hexadecanoyl-ACP[acyl-carrier-protein] transferase, EC 2.3.1.180
   Coenzyme A + Palmitoyl-ACP (n-C16:0ACP) <-> acyl carrier protein + Palmitoyl-CoA (n-C16:0CoA)  (cytosol)
   Genes: ECP03052933_RS07880

11. stearyl-ACP[acyl-carrier-protein] transferase, EC 2.3.1.180
   Coenzyme A + Octadecanoyl-ACP (n-C18:0ACP) <-> acyl carrier protein + Stearoyl-CoA (n-C18:0CoA)  (cytosol)
   Genes: ECP03052933_RS07880

12. tetradecanoyl-ACP[acyl-carrier-protein] transferase, EC 2.3.1.180
   Coenzyme A + Myristoyl-ACP (n-C14:0ACP) <-> acyl carrier protein + Tetradecanoyl-CoA (n-C14:0CoA)  (cytosol)
   Genes: ECP03052933_RS07880

13. myristoyl-1-acylglycerol-3-phosphate O-acyltransferase, EC 2.3.1.51
   1-tetradecanoyl-sn-glycerol 3-phosphate + Tetradecanoyl-CoA (n-C14:0CoA) -> Coenzyme A + 1,2-ditetradecanoyl-sn-glycerol 3-phosphate  (cytosol)
   Genes: ECP03052933_RS18805

14. CDP-diacylglycerol synthetase (n-C14:0), EC 2.7.7.41
   CTP + proton + 1,2-ditetradecanoyl-sn-glycerol 3-phosphate -> CDP-1,2-ditetradecanoylglycerol + Diphosphate  (cytosol)
   Genes: ECP03052933_RS02585 or ECP03052933_RS09455

15. CDP-Diacylglycerol pyrophostatase (n-C14:0), EC 3.6.1.26
   CDP-1,2-ditetradecanoylglycerol + Water -> CMP + 2 proton + 1,2-ditetradecanoyl-sn-glycerol 3-phosphate  (cytosol)
   Genes: ECP03052933_RS23190

16. Phosphatidylglycerol synthase (n-C14:0), EC 2.7.8.5
   CDP-1,2-ditetradecanoylglycerol + Glycerol 3-phosphate -> CMP + proton + Phosphatidylglycerophosphate (ditetradecanoyl, n-C14:0)  (cytosol)
   Genes: ECP03052933_RS09450 or ECP03052933_RS12520

17. phosphatidylglycerol phosphate phosphatase (n-C14:0), EC 3.1.3.27
   Water + Phosphatidylglycerophosphate (ditetradecanoyl, n-C14:0) -> Phosphatidylglycerol (ditetradecanoyl, n-C14:0) + hydrogenphosphate  (cytosol)
   Genes: ECP03052933_RS04065 or ECP03052933_RS08935

18. myristoyl-cardiolipin synthase, EC 2.7.8.-
   2 Phosphatidylglycerol (ditetradecanoyl, n-C14:0) <-> cardiolipin (tetratetradecanoyl, n-C14:0) + Glycerol  (cytosol)
   Genes: ECP03052933_RS06130 or ECP03052933_RS08715

19. palmitoyl-cardiolipin synthase, EC 2.7.8.-
   2 Phosphatidylglycerol (dihexadecanoyl, n-C16:0) <-> cardiolipin (tetrahexadecanoyl, n-C16:0) + Glycerol  (cytosol)
   Genes: ECP03052933_RS08715 or ECP03052933_RS06130

20. stearoyl-cardiolipin synthase, EC 2.7.8.-
   2 Phosphatidylglycerol (dioctadecanoyl, n-C18:0) <-> cardiolipin (tetraoctadecanoyl, n-C18:0) + Glycerol  (cytosol)
   Genes: ECP03052933_RS08715 or ECP03052933_RS06130

21. anteisopentadecanoyl-cardiolipin synthase, EC 2.7.8.-
   2 Phosphatidylglycerol (12-methyl-tetradecanoyl, anteiso-C15) <-> cardiolipin (12-methyl-tetradecanoyl, anteiso-C15) + Glycerol  (cytosol)
   Genes: ECP03052933_RS08715 or ECP03052933_RS06130

22. anteisoheptadecanoyl-cardiolipin synthase, EC 2.7.8.-
   2 Phosphatidylglycerol (14-methyl-hexadecanoyl, anteiso-C17) <-> cardiolipin (14-methyl-hexadecanoyl, anteiso-C17) + Glycerol  (cytosol)
   Genes: ECP03052933_RS08715 or ECP03052933_RS06130

23. isotetradecanoyl-cardiolipin synthase, EC 2.7.8.-
   2 Phosphatidylglycerol (12-methyltridecanoyl, iso-C14) <-> cardiolipin (12-methyl-tridecanoyl, iso-C14) + Glycerol  (cytosol)
   Genes: ECP03052933_RS08715 or ECP03052933_RS06130

24. isopentadecanoyl-cardiolipin synthase, EC 2.7.8.-
   2 Phosphatidylglycerol (13-methyltetradecanoyl, iso-C15) <-> cardiolipin (13-methyl-tetradecanoyl, iso-C15) + Glycerol  (cytosol)
   Genes: ECP03052933_RS06130 or ECP03052933_RS08715

25. isohexadecanoyl-cardiolipin synthase, EC 2.7.8.-
   2 Phosphatidylglycerol (14-methylpentadecanoyl, iso-C16) <-> cardiolipin (14-methyl-pentadecanoyl, iso-C16) + Glycerol  (cytosol)
   Genes: ECP03052933_RS08715 or ECP03052933_RS06130

26. isoheptadecanoyl-cardiolipin synthase, EC 2.7.8.-
   2 Phosphatidylglycerol (15-methyl-hexadecanoyl, iso-C17) <-> cardiolipin (15-methyl-hexadecanoyl, iso-C17) + Glycerol  (cytosol)
   Genes: ECP03052933_RS08715 or ECP03052933_RS06130

27. Glycerol dehydrogenase, EC 1.1.1.6
   Glycerol + Nicotinamide adenine dinucleotide -> glycerone + proton + Nicotinamide adenine dinucleotide - reduced  (cytosol)
   Genes: ECP03052933_RS04890 or ECP03052933_RS23370

28. Glycerol Kinase, EC 2.7.1.30
   ATP + Glycerol -> ADP + Glycerol 3-phosphate + proton  (cytosol)
   Genes: ECP03052933_RS23230

29. glycerol-3-phosphate acyltransferase (C12:0), EC 2.3.1.15
   Dodecanoyl-ACP (n-C12:0ACP) + Glycerol 3-phosphate -> 1-acyl-sn-glycerol 3-phosphate(2-) + acyl carrier protein  (cytosol)
   Genes: ECP03052933_RS23825 or (ECP03052933_RS19010 and ECP03052933_RS07870)

30. 1-tetradecanoyl-sn-glycerol 3-phosphate O-acyltransferase (n-C12:0), EC 2.3.1.51
   1-acyl-sn-glycerol 3-phosphate(2-) + Dodecanoyl-ACP (n-C12:0ACP) -> acyl carrier protein + 1,2-didodecanoyl-sn-glycerol 3-phosphate  (cytosol)
   Genes: ECP03052933_RS18805

31. CDP-diacylglycerol synthetase (n-C12:0), EC 2.7.7.41
   CTP + proton + 1,2-didodecanoyl-sn-glycerol 3-phosphate -> CDP-1,2-didodecanoylglycerol + Diphosphate  (cytosol)
   Genes: ECP03052933_RS09455 or ECP03052933_RS02585

32. CDP-Diacylglycerol pyrophostatase (n-C12:0), EC 3.6.1.26
   CDP-1,2-didodecanoylglycerol + Water -> CMP + 2 proton + 1,2-didodecanoyl-sn-glycerol 3-phosphate  (cytosol)
   Genes: ECP03052933_RS23190

33. Phosphatidylglycerol synthase (n-C12:0), EC 2.7.8.5
   CDP-1,2-didodecanoylglycerol + Glycerol 3-phosphate -> CMP + proton + Phosphatidylglycerophosphate (didodecanoyl, n-C12:0)  (cytosol)
   Genes: ECP03052933_RS12520 or ECP03052933_RS09450

34. phosphatidylglycerol phosphate phosphatase (n-C14:0), EC 3.1.3.27
   Water + Phosphatidylglycerophosphate (didodecanoyl, n-C12:0) -> Phosphatidylglycerol (didodecanoyl, n-C12:0) + hydrogenphosphate  (cytosol)
   Genes: ECP03052933_RS04065 or ECP03052933_RS08935

35. Phosphatidylserine syntase (n-C12:0), EC 2.7.8.8
   CDP-1,2-didodecanoylglycerol + L-serine -> CMP + proton + phosphatidylserine (didodecanoyl, n-C12:0)  (cytosol)
   Genes: ECP03052933_RS15910

36. Phosphatidylserine decarboxylase (n-C12:0), EC 4.1.1.65
   proton + phosphatidylserine (didodecanoyl, n-C12:0) -> Carbon dioxide + phosphatidylethanolamine (didodecanoyl, n-C12:0)  (cytosol)
   Genes: ECP03052933_RS24440

37. Lysophospholipase L1 (2-acylglycerophosphotidate, n-C12:0), EC 3.1.1.5
   1-acyl-sn-glycerol 3-phosphate(2-) + Water -> laurate + Glycerol 3-phosphate + proton  (cytosol)
   Genes: ECP03052933_RS22640

38. glycerol-3-phosphate acyltransferase (C14:0), EC 2.3.1.15
   Glycerol 3-phosphate + Myristoyl-ACP (n-C14:0ACP) -> 1-tetradecanoyl-sn-glycerol 3-phosphate + acyl carrier protein  (cytosol)
   Genes: ECP03052933_RS23825 or (ECP03052933_RS19010 and ECP03052933_RS07870)

39. 1-tetradecanoyl-sn-glycerol 3-phosphate O-acyltransferase (n-C14:0), EC 2.3.1.51
   1-tetradecanoyl-sn-glycerol 3-phosphate + Myristoyl-ACP (n-C14:0ACP) -> acyl carrier protein + 1,2-ditetradecanoyl-sn-glycerol 3-phosphate  (cytosol)
   Genes: ECP03052933_RS18805

40. Lysophospholipase L1 (2-acylglycerophosphotidate, n-C14:0), EC 3.1.1.5
   1-tetradecanoyl-sn-glycerol 3-phosphate + Water -> Glycerol 3-phosphate + proton + tetradecanoate (n-C14:0)  (cytosol)
   Genes: ECP03052933_RS22640

41. glycerol-3-phosphate acyltransferase (C14:1), EC 2.3.1.15
   Glycerol 3-phosphate + cis-tetradec-7-enoyl-[acyl-carrier protein] (n-C14:1) -> 1-tetradec-7-enoyl-sn-glycerol 3-phosphate + acyl carrier protein  (cytosol)
   Genes: ECP03052933_RS23825 or (ECP03052933_RS07870 and ECP03052933_RS19010)

42. 1-tetradec-7-enoyl-sn-glycerol 3-phosphate O-acyltransferase (n-C14:1), EC 2.3.1.51
   1-tetradec-7-enoyl-sn-glycerol 3-phosphate + cis-tetradec-7-enoyl-[acyl-carrier protein] (n-C14:1) -> acyl carrier protein + 1,2-ditetradec-7-enoyl-sn-glycerol 3-phosphate  (cytosol)
   Genes: ECP03052933_RS18805

43. CDP-diacylglycerol synthetase (n-C14:1), EC 2.7.7.41
   CTP + proton + 1,2-ditetradec-7-enoyl-sn-glycerol 3-phosphate -> CDP-1,2-ditetradec-7-enoylglycerol + Diphosphate  (cytosol)
   Genes: ECP03052933_RS02585 or ECP03052933_RS09455

44. CDP-Diacylglycerol pyrophostatase (n-C14:1), EC 3.6.1.26
   CDP-1,2-ditetradec-7-enoylglycerol + Water -> CMP + 2 proton + 1,2-ditetradec-7-enoyl-sn-glycerol 3-phosphate  (cytosol)
   Genes: ECP03052933_RS23190

45. Phosphatidylglycerol synthase (n-C14:1), EC 2.7.8.5
   CDP-1,2-ditetradec-7-enoylglycerol + Glycerol 3-phosphate -> CMP + proton + Phosphatidylglycerophosphate (ditetradec-7-enoyl, n-C14:1)  (cytosol)
   Genes: ECP03052933_RS12520 or ECP03052933_RS09450

46. phosphatidylglycerol phosphate phosphatase (n-C14:1), EC 3.1.3.27
   Water + Phosphatidylglycerophosphate (ditetradec-7-enoyl, n-C14:1) -> Phosphatidylglycerol (ditetradec-7-enoyl, n-C14:1) + hydrogenphosphate  (cytosol)
   Genes: ECP03052933_RS04065 or ECP03052933_RS08935

47. Phosphatidylserine syntase (n-C14:1), EC 2.7.8.8
   CDP-1,2-ditetradec-7-enoylglycerol + L-serine -> CMP + proton + phosphatidylserine (ditetradec-7-enoyl, n-C14:1)  (cytosol)
   Genes: ECP03052933_RS15910

48. Phosphatidylserine decarboxylase (n-C14:1), EC 4.1.1.65
   proton + phosphatidylserine (ditetradec-7-enoyl, n-C14:1) -> Carbon dioxide + phosphatidylethanolamine (ditetradec-7-enoyl, n-C14:1)  (cytosol)
   Genes: ECP03052933_RS24440

49. Lysophospholipase L1 (2-acylglycerophosphotidate, n-C14:1), EC 3.1.1.5
   1-tetradec-7-enoyl-sn-glycerol 3-phosphate + Water -> Glycerol 3-phosphate + proton + tetradecenoate (n-C14:1)  (cytosol)
   Genes: ECP03052933_RS22640

50. glycerol-3-phosphate acyltransferase (C16:0), EC 2.3.1.15
   Glycerol 3-phosphate + Palmitoyl-ACP (n-C16:0ACP) -> 1-hexadecanoyl-sn-glycerol 3-phosphate + acyl carrier protein  (cytosol)
   Genes: ECP03052933_RS23825 or (ECP03052933_RS07870 and ECP03052933_RS19010)

51. palmitoyl-1-acylglycerol-3-phosphate O-acyltransferase, EC 2.3.1.51
   1-hexadecanoyl-sn-glycerol 3-phosphate + Palmitoyl-CoA (n-C16:0CoA) -> Coenzyme A + 1,2-dihexadecanoyl-sn-glycerol 3-phosphate  (cytosol)
   Genes: ECP03052933_RS18805

52. CDP-diacylglycerol synthetase (n-C16:0), EC 2.7.7.41
   CTP + proton + 1,2-dihexadecanoyl-sn-glycerol 3-phosphate -> CDP-1,2-dihexadecanoylglycerol + Diphosphate  (cytosol)
   Genes: ECP03052933_RS09455 or ECP03052933_RS02585

53. CDP-Diacylglycerol pyrophostatase (n-C16:0), EC 3.6.1.26
   CDP-1,2-dihexadecanoylglycerol + Water -> CMP + 2 proton + 1,2-dihexadecanoyl-sn-glycerol 3-phosphate  (cytosol)
   Genes: ECP03052933_RS23190

54. Phosphatidylglycerol synthase (n-C16:0), EC 2.7.8.5
   CDP-1,2-dihexadecanoylglycerol + Glycerol 3-phosphate -> CMP + proton + Phosphatidylglycerophosphate (dihexadecanoyl, n-C16:0)  (cytosol)
   Genes: ECP03052933_RS09450 or ECP03052933_RS12520

55. phosphatidylglycerol phosphate phosphatase (n-C16:0), EC 3.1.3.27
   Water + Phosphatidylglycerophosphate (dihexadecanoyl, n-C16:0) -> Phosphatidylglycerol (dihexadecanoyl, n-C16:0) + hydrogenphosphate  (cytosol)
   Genes: ECP03052933_RS04065 or ECP03052933_RS08935

56. Phosphatidylserine syntase (n-C16:0), EC 2.7.8.8
   CDP-1,2-dihexadecanoylglycerol + L-serine -> CMP + proton + phosphatidylserine (dihexadecanoyl, n-C16:0)  (cytosol)
   Genes: ECP03052933_RS15910

57. Phosphatidylserine decarboxylase (n-C16:0), EC 4.1.1.65
   proton + phosphatidylserine (dihexadecanoyl, n-C16:0) -> Carbon dioxide + phosphatidylethanolamine (dihexadecanoyl, n-C16:0)  (cytosol)
   Genes: ECP03052933_RS24440

58. 1-hexadecanoyl-sn-glycerol 3-phosphate O-acyltransferase (n-C16:0), EC 2.3.1.51
   1-hexadecanoyl-sn-glycerol 3-phosphate + Palmitoyl-ACP (n-C16:0ACP) -> acyl carrier protein + 1,2-dihexadecanoyl-sn-glycerol 3-phosphate  (cytosol)
   Genes: ECP03052933_RS18805

59. Lysophospholipase L1 (2-acylglycerophosphotidate, n-C16:0), EC 3.1.1.5
   1-hexadecanoyl-sn-glycerol 3-phosphate + Water -> Glycerol 3-phosphate + proton + Hexadecanoate (n-C16:0)  (cytosol)
   Genes: ECP03052933_RS22640

60. glycerol-3-phosphate acyltransferase (C16:1), EC 2.3.1.15
   Glycerol 3-phosphate + cis-hexadec-9-enoyl-[acyl-carrier protein] (n-C16:1) -> 1-hexadec-9-enoyl-sn-glycerol 3-phosphate + acyl carrier protein  (cytosol)
   Genes: ECP03052933_RS23825 or (ECP03052933_RS07870 and ECP03052933_RS19010)

61. 1-hexadec-7-enoyl-sn-glycerol 3-phosphate O-acyltransferase (n-C16:1), EC 2.3.1.51
   1-hexadec-9-enoyl-sn-glycerol 3-phosphate + cis-hexadec-9-enoyl-[acyl-carrier protein] (n-C16:1) -> acyl carrier protein + 1,2-dihexadec-9-enoyl-sn-glycerol 3-phosphate  (cytosol)
   Genes: ECP03052933_RS18805

62. CDP-diacylglycerol synthetase (n-C16:1), EC 2.7.7.41
   CTP + proton + 1,2-dihexadec-9-enoyl-sn-glycerol 3-phosphate -> CDP-1,2-dihexadec-9-enoylglycerol + Diphosphate  (cytosol)
   Genes: ECP03052933_RS09455 or ECP03052933_RS02585

63. CDP-Diacylglycerol pyrophostatase (n-C16:1), EC 3.6.1.26
   CDP-1,2-dihexadec-9-enoylglycerol + Water -> CMP + 2 proton + 1,2-dihexadec-9-enoyl-sn-glycerol 3-phosphate  (cytosol)
   Genes: ECP03052933_RS23190

64. Phosphatidylglycerol synthase (n-C16:1), EC 2.7.8.5
   CDP-1,2-dihexadec-9-enoylglycerol + Glycerol 3-phosphate -> CMP + proton + Phosphatidylglycerophosphate (dihexadec-9-enoyl, n-C16:1)  (cytosol)
   Genes: ECP03052933_RS09450 or ECP03052933_RS12520

65. phosphatidylglycerol phosphate phosphatase (n-C16:1), EC 3.1.3.27
   Water + Phosphatidylglycerophosphate (dihexadec-9-enoyl, n-C16:1) -> Phosphatidylglycerol (dihexadec-9-enoyl, n-C16:1) + hydrogenphosphate  (cytosol)
   Genes: ECP03052933_RS04065 or ECP03052933_RS08935

66. Phosphatidylserine syntase (n-C16:1), EC 2.7.8.8
   CDP-1,2-dihexadec-9-enoylglycerol + L-serine -> CMP + proton + phosphatidylserine (dihexadec-9-enoyl, n-C16:1)  (cytosol)
   Genes: ECP03052933_RS15910

67. Phosphatidylserine decarboxylase (n-C16:1), EC 4.1.1.65
   proton + phosphatidylserine (dihexadec-9-enoyl, n-C16:1) -> Carbon dioxide + phosphatidylethanolamine (dihexadec-9enoyl, n-C16:1)  (cytosol)
   Genes: ECP03052933_RS24440

68. Lysophospholipase L1 (2-acylglycerophosphotidate, n-C16:1), EC 3.1.1.5
   1-hexadec-9-enoyl-sn-glycerol 3-phosphate + Water -> Glycerol 3-phosphate + proton + Hexadecenoate (n-C16:1)  (cytosol)
   Genes: ECP03052933_RS22640

69. glycerol-3-phosphate acyltransferase (C18:0), EC 2.3.1.15
   Glycerol 3-phosphate + Octadecanoyl-ACP (n-C18:0ACP) -> 1-octadecanoyl-sn-glycerol 3-phosphate + acyl carrier protein  (cytosol)
   Genes: ECP03052933_RS23825 or (ECP03052933_RS19010 and ECP03052933_RS07870)

70. stearoyl-1-acylglycerol-3-phosphate O-acyltransferase, EC 2.3.1.51
   1-octadecanoyl-sn-glycerol 3-phosphate + Stearoyl-CoA (n-C18:0CoA) -> Coenzyme A + 1,2-dioctadecanoyl-sn-glycerol 3-phosphate  (cytosol)
   Genes: ECP03052933_RS18805

71. CDP-diacylglycerol synthetase (n-C18:0), EC 2.7.7.41
   CTP + proton + 1,2-dioctadecanoyl-sn-glycerol 3-phosphate -> CDP-1,2-dioctadecanoylglycerol + Diphosphate  (cytosol)
   Genes: ECP03052933_RS09455 or ECP03052933_RS02585

72. CDP-Diacylglycerol pyrophostatase (n-C18:0), EC 3.6.1.26
   CDP-1,2-dioctadecanoylglycerol + Water -> CMP + 2 proton + 1,2-dioctadecanoyl-sn-glycerol 3-phosphate  (cytosol)
   Genes: ECP03052933_RS23190

73. Phosphatidylglycerol synthase (n-C18:0), EC 2.7.8.5
   CDP-1,2-dioctadecanoylglycerol + Glycerol 3-phosphate -> CMP + proton + Phosphatidylglycerophosphate (dioctadecanoyl, n-C18:0)  (cytosol)
   Genes: ECP03052933_RS12520 or ECP03052933_RS09450

74. phosphatidylglycerol phosphate phosphatase (n-C18:0), EC 3.1.3.27
   Water + Phosphatidylglycerophosphate (dioctadecanoyl, n-C18:0) -> Phosphatidylglycerol (dioctadecanoyl, n-C18:0) + hydrogenphosphate  (cytosol)
   Genes: ECP03052933_RS04065 or ECP03052933_RS08935

75. Phosphatidylserine syntase (n-C18:0), EC 2.7.8.8
   CDP-1,2-dioctadecanoylglycerol + L-serine -> CMP + proton + phosphatidylserine (dioctadecanoyl, n-C18:0)  (cytosol)
   Genes: ECP03052933_RS15910

76. Phosphatidylserine decarboxylase (n-C18:0), EC 4.1.1.65
   proton + phosphatidylserine (dioctadecanoyl, n-C18:0) -> Carbon dioxide + phosphatidylethanolamine (dioctadecanoyl, n-C18:0)  (cytosol)
   Genes: ECP03052933_RS24440

77. 1-octadecanoyl-sn-glycerol 3-phosphate O-acyltransferase (n-C18:0), EC 2.3.1.51
   1-octadecanoyl-sn-glycerol 3-phosphate + Octadecanoyl-ACP (n-C18:0ACP) -> acyl carrier protein + 1,2-dioctadecanoyl-sn-glycerol 3-phosphate  (cytosol)
   Genes: ECP03052933_RS18805

78. Lysophospholipase L1 (2-acylglycerophosphotidate, n-C18:0), EC 3.1.1.5
   1-octadecanoyl-sn-glycerol 3-phosphate + Water -> Glycerol 3-phosphate + proton + octadecanoate (n-C18:0)  (cytosol)
   Genes: ECP03052933_RS22640

79. glycerol-3-phosphate acyltransferase (C18:1), EC 2.3.1.15
   Glycerol 3-phosphate + cis-octadec-11-enoyl-[acyl-carrier protein] (n-C18:1) -> 1-octadec-11-enoyl-sn-glycerol 3-phosphate + acyl carrier protein  (cytosol)
   Genes: ECP03052933_RS23825 or (ECP03052933_RS19010 and ECP03052933_RS07870)

80. 1-octadec-7-enoyl-sn-glycerol 3-phosphate O-acyltransferase (n-C18:1), EC 2.3.1.51
   1-octadec-11-enoyl-sn-glycerol 3-phosphate + cis-octadec-11-enoyl-[acyl-carrier protein] (n-C18:1) -> acyl carrier protein + 1,2-dioctadec-11-enoyl-sn-glycerol 3-phosphate  (cytosol)
   Genes: ECP03052933_RS18805

81. CDP-diacylglycerol synthetase (n-C18:1), EC 2.7.7.41
   CTP + proton + 1,2-dioctadec-11-enoyl-sn-glycerol 3-phosphate -> CDP-1,2-dioctadec-11-enoylglycerol + Diphosphate  (cytosol)
   Genes: ECP03052933_RS09455 or ECP03052933_RS02585

82. CDP-Diacylglycerol pyrophostatase (n-C18:1), EC 3.6.1.26
   CDP-1,2-dioctadec-11-enoylglycerol + Water -> CMP + 2 proton + 1,2-dioctadec-11-enoyl-sn-glycerol 3-phosphate  (cytosol)
   Genes: ECP03052933_RS23190

83. Phosphatidylglycerol synthase (n-C18:1), EC 2.7.8.5
   CDP-1,2-dioctadec-11-enoylglycerol + Glycerol 3-phosphate -> CMP + proton + Phosphatidylglycerophosphate (dioctadec-11-enoyl, n-C18:1)  (cytosol)
   Genes: ECP03052933_RS09450 or ECP03052933_RS12520

84. phosphatidylglycerol phosphate phosphatase (n-C18:1), EC 3.1.3.27
   Water + Phosphatidylglycerophosphate (dioctadec-11-enoyl, n-C18:1) -> Phosphatidylglycerol (dioctadec-11-enoyl, n-C18:1) + hydrogenphosphate  (cytosol)
   Genes: ECP03052933_RS04065 or ECP03052933_RS08935

85. Phosphatidylserine syntase (n-C18:1), EC 2.7.8.8
   CDP-1,2-dioctadec-11-enoylglycerol + L-serine -> CMP + proton + phosphatidylserine (dioctadec-11-enoyl, n-C18:1)  (cytosol)
   Genes: ECP03052933_RS15910

86. Phosphatidylserine decarboxylase (n-C18:1), EC 4.1.1.65
   proton + phosphatidylserine (dioctadec-11-enoyl, n-C18:1) -> Carbon dioxide + phosphatidylethanolamine (dioctadec-11-enoyl, n-C18:1)  (cytosol)
   Genes: ECP03052933_RS24440

87. Lysophospholipase L1 (2-acylglycerophosphotidate, n-C18:1), EC 3.1.1.5
   1-octadec-11-enoyl-sn-glycerol 3-phosphate + Water -> Glycerol 3-phosphate + proton + octadecenoate (n-C18:1)  (cytosol)
   Genes: ECP03052933_RS22640

88. anteisopentadecanoyl-glycerol-3-phosphate O-acyltransferase, EC 2.3.1.15
   fa4coa,Anteiso-C15:0 CoA Anteisopentadecanoyl-CoA + Glycerol 3-phosphate + proton -> 1-anteisopentadecanoyl-sn-glycerol 3-phosphate (12-methyl-tetradecanoyl, anteiso-C15) + Coenzyme A  (cytosol)
   Genes: ECP03052933_RS23825 or (ECP03052933_RS19010 and ECP03052933_RS07870)

89. anteisopentadecanoyl-1-acylglycerol-3-phosphate O-acyltransferase, EC 2.3.1.51
   1-anteisopentadecanoyl-sn-glycerol 3-phosphate (12-methyl-tetradecanoyl, anteiso-C15) + fa4coa,Anteiso-C15:0 CoA Anteisopentadecanoyl-CoA -> Coenzyme A + proton + 1,2-dianteisopentadecanoyl-sn-glycerol 3-phosphate (12-methyl-tetradecanoyl, anteiso-C15)  (cytosol)
   Genes: ECP03052933_RS18805

90. anteisopentadecanoyl-phosphatidate cytidylyltransferase, EC 2.7.7.41
   CTP + proton + 1,2-dianteisopentadecanoyl-sn-glycerol 3-phosphate (12-methyl-tetradecanoyl, anteiso-C15) -> CDP-1,2-dianteisopentadecanoylglycerol (12-methyl-tetradecanoyl, anteiso-C15) + Diphosphate  (cytosol)
   Genes: ECP03052933_RS02585 or ECP03052933_RS09455

91. anteisopentadecanoyl-CDPdiacylglycerolsn-glycerol-3-phosphate 3-phosphatidyltransferase, EC 2.7.8.5
   CDP-1,2-dianteisopentadecanoylglycerol (12-methyl-tetradecanoyl, anteiso-C15) + Glycerol 3-phosphate -> CMP + proton + Phosphatidylglycerophosphate (12-methyl-tetradecanoyl, anteiso-C15)  (cytosol)
   Genes: ECP03052933_RS12520 or ECP03052933_RS09450

92. anteisopentadecanoyl-Phosphatidylglycerophosphate phosphohydrolase, EC 3.1.3.27
   Water + Phosphatidylglycerophosphate (12-methyl-tetradecanoyl, anteiso-C15) -> Phosphatidylglycerol (12-methyl-tetradecanoyl, anteiso-C15) + hydrogenphosphate  (cytosol)
   Genes: ECP03052933_RS04065 or ECP03052933_RS08935

93. anteisopentadecanoyl-CDPdiacylglycerol-serine O-phosphatidyltransferase, EC 2.7.8.8
   CDP-1,2-dianteisopentadecanoylglycerol (12-methyl-tetradecanoyl, anteiso-C15) + L-serine -> CMP + proton + Phosphatidylserine (12-methyl-tetradecanoyl, anteiso-C15)  (cytosol)
   Genes: ECP03052933_RS15910

94. anteisopentadecanoyl-phosphatidylserine decarboxylase, EC 4.1.1.65
   proton + Phosphatidylserine (12-methyl-tetradecanoyl, anteiso-C15) -> Carbon dioxide + Phosphatidylethanolamine (12-methyl-tetradecanoyl, anteiso-C15)  (cytosol)
   Genes: ECP03052933_RS24440

95. anteisoheptadecanoyl-glycerol-3-phosphate O-acyltransferase, EC 2.3.1.15
   fa12coa,Anteiso-C17:0 CoA Anteisoheptadecanoyl-CoA + Glycerol 3-phosphate -> 1-anteisoheptadecanoyl-sn-glycerol 3-phosphate (14-methyl-hexadecanoyl, anteiso-C17) + Coenzyme A  (cytosol)
   Genes: ECP03052933_RS23825 or (ECP03052933_RS07870 and ECP03052933_RS19010)

96. anteisoheptadecanoyl-1-acylglycerol-3-phosphate O-acyltransferase, EC 2.3.1.51
   1-anteisoheptadecanoyl-sn-glycerol 3-phosphate (14-methyl-hexadecanoyl, anteiso-C17) + fa12coa,Anteiso-C17:0 CoA Anteisoheptadecanoyl-CoA -> Coenzyme A + 1,2-dianteisoheptadecanoyl-sn-glycerol 3-phosphate (14-methyl-hexadecanoyl, anteiso-C17)  (cytosol)
   Genes: ECP03052933_RS18805

97. anteisoheptadecanoyl-phosphatidate cytidylyltransferase, EC 2.7.7.41
   CTP + proton + 1,2-dianteisoheptadecanoyl-sn-glycerol 3-phosphate (14-methyl-hexadecanoyl, anteiso-C17) -> CDP-1,2-dianteisoheptadecanoylglycerol (14-methyl-hexadecanoyl, anteiso-C17) + Diphosphate  (cytosol)
   Genes: ECP03052933_RS02585 or ECP03052933_RS09455

98. anteisoheptadecanoyl-CDPdiacylglycerolsn-glycerol-3-phosphate 3-phosphatidyltransferase, EC 2.7.8.5
   CDP-1,2-dianteisoheptadecanoylglycerol (14-methyl-hexadecanoyl, anteiso-C17) + Glycerol 3-phosphate -> CMP + proton + Phosphatidylglycerophosphate (14-methyl-hexadecanoyl, anteiso-C17)  (cytosol)
   Genes: ECP03052933_RS12520 or ECP03052933_RS09450

Subsystem: Glycerophospholipid metabolism